One carbon pool by folate - Streptococcus agalactiae CNCTC 10/84
KEGG pathway sagn00670
Organism: Streptococcus agalactiae CNCTC 10/84 (Prokaryotes > Bacteria > Bacilli > Streptococcus)
The steps and any description are KEGG's general ones. This genome's genes are matched to them by orthology.
Class: Metabolism > Metabolism of cofactors and vitamins

[C1-unit interconversion, prokaryotes (module M00140, complete in this genome)]
(1) Tetrahydrofolate <=> 5,10-Methylenetetrahydrofolate. 5,10-Methylenetetrahydrofolate + Glycine + H2O <=> Tetrahydrofolate + L-Serine (R00945, EC 2.1.2.1). Catalysed by glycine hydroxymethyltransferase: W903_1159.
(2) 5,10-Methylenetetrahydrofolate <=> 5,10-Methenyltetrahydrofolate. 5,10-Methylenetetrahydrofolate + NADP+ <=> 5,10-Methenyltetrahydrofolate + NADPH (R01220, EC 1.5.1.5). Catalysed by methylenetetrahydrofolate dehydrogenase (NADP+) / methenyltetrahydrofolate cyclohydrolase: W903_0615.
(3) 5,10-Methenyltetrahydrofolate <=> 10-Formyltetrahydrofolate. 5,10-Methenyltetrahydrofolate + H2O <=> 10-Formyltetrahydrofolate + H+ (R01655, EC 3.5.4.9). Catalysed by methylenetetrahydrofolate dehydrogenase (NADP+) / methenyltetrahydrofolate cyclohydrolase: W903_0615.
(4) 10-Formyltetrahydrofolate <=> Tetrahydrofolate. Tetrahydrofolate + Formate + ATP <=> ADP + Orthophosphate + 10-Formyltetrahydrofolate (R00943, EC 6.3.4.3). Catalysed by formate--tetrahydrofolate ligase: W903_1143.

[Further reactions]
L-Methionine => S-Adenosyl-L-methionine. Orthophosphate + Diphosphate + S-Adenosyl-L-methionine <=> ATP + L-Methionine + H2O (R00177, EC 2.5.1.6). Catalysed by S-adenosylmethionine synthetase: metK (W903_0922).
5-Methyltetrahydrofolate <=> Tetrahydrofolate. 5-Methyltetrahydrofolate + L-Homocysteine <=> Tetrahydrofolate + L-Methionine (R00946, EC 2.1.1.13). Catalysed by methionine synthase / methylenetetrahydrofolate reductase (NADH): W903_1954.
5,10-Methylenetetrahydrofolate <=> Dihydrofolate. dUMP + 5,10-Methylenetetrahydrofolate <=> Dihydrofolate + dTMP (R02101, EC 2.1.1.45). Catalysed by thymidylate synthase: W903_1328.
Dihydrofolate <=> Tetrahydrofolate. Tetrahydrofolate + NAD+ <=> Dihydrofolate + NADH + H+ (R00936, EC 1.5.1.3). Catalysed by dihydrofolate reductase: dhfR (W903_1327).
Dihydrofolate <=> Tetrahydrofolate. Tetrahydrofolate + NADP+ <=> Dihydrofolate + NADPH + H+ (R00939, EC 1.5.1.3). Catalysed by dihydrofolate reductase: dhfR.
5,10-Methylenetetrahydrofolate => 5-Methyltetrahydrofolate. 5-Methyltetrahydrofolate + NAD+ <=> 5,10-Methylenetetrahydrofolate + NADH + H+ (R07168, EC 1.5.1.54). Catalysed by methionine synthase / methylenetetrahydrofolate reductase (NADH): W903_1954.
Folinic acid => 5,10-Methenyltetrahydrofolate. ATP + Folinic acid + H+ <=> ADP + Orthophosphate + 5,10-Methenyltetrahydrofolate (R02301, EC 6.3.3.2). Catalysed by 5-formyltetrahydrofolate cyclo-ligase: W903_0498.
5,10-Methenyltetrahydrofolate => Tetrahydrofolate. 5'-Phosphoribosylglycinamide + 5,10-Methenyltetrahydrofolate + H2O <=> 5'-Phosphoribosyl-N-formylglycinamide + Tetrahydrofolate (R04326, EC 2.1.2.2). Catalysed by phosphoribosylglycinamide formyltransferase 1: purN (W903_0063).
10-Formyltetrahydrofolate <=> Tetrahydrofolate. 10-Formyltetrahydrofolate + 5'-Phosphoribosylglycinamide <=> Tetrahydrofolate + 5'-Phosphoribosyl-N-formylglycinamide (R04325, EC 2.1.2.2). Catalysed by phosphoribosylglycinamide formyltransferase 1: purN.
10-Formyltetrahydrofolate <=> Tetrahydrofolate. 10-Formyltetrahydrofolate + 1-(5'-Phosphoribosyl)-5-amino-4-imidazolecarboxamide <=> Tetrahydrofolate + 1-(5'-Phosphoribosyl)-5-formamido-4-imidazolecarboxamide (R04560, EC 2.1.2.3). Catalysed by phosphoribosylaminoimidazolecarboxamide formyltransferase / IMP cyclohydrolase: purH (W903_0065).
L-Homocysteine => L-Methionine. S-Methyl-L-methionine + L-Homocysteine <=> 2 L-Methionine (R11063, EC 2.1.1.10). Catalysed by homocysteine S-methyltransferase: mmuM (W903_1319).
Folate => Tetrahydrofolate. Tetrahydrofolate + 2 NAD+ <=> Folate + 2 NADH + 2 H+ (R00937, EC 1.5.1.3). Catalysed by dihydrofolate reductase: dhfR.
Folate => Tetrahydrofolate. Tetrahydrofolate + 2 NADP+ <=> Folate + 2 NADPH + 2 H+ (R00940, EC 1.5.1.3). Catalysed by dihydrofolate reductase: dhfR.
Folate <=> Dihydrofolate. Dihydrofolate + NAD+ <=> Folate + NADH + H+ (R02235, EC 1.5.1.3). Catalysed by dihydrofolate reductase: dhfR.
Folate <=> Dihydrofolate. Dihydrofolate + NADP+ <=> Folate + NADPH + H+ (R02236, EC 1.5.1.3). Catalysed by dihydrofolate reductase: dhfR.

[Other genes on the map]
lpdA (W903_0972): dihydrolipoyl dehydrogenase [K00382; EC 1.8.1.4]

[Modules complete in this genome]
C1-unit interconversion, prokaryotes (M00140)
